Phosphatidylethanolamine Biosynthesis PE(22:5(4Z,7Z,10Z,13Z,16Z)/14:1(9Z)) (SMP0167104)

Organism: Rattus norvegicus
Category: Metabolite Pathway / Metabolic
Propagated by homology from SMP0015752

Description:
Phosphatidylethanolamines (PE) are a class of phospholipids that incorporate a phosphoric acid headgroup into a diacylglycerol backbone. They are the second most abundant phospholipid in eukaryotic cell membranes, and contrary to phosphatidylcholine, it is concentrated with phosphatidylserine in the cell membrane's inner leaflet. In Homo sapiens, there exist two phosphatidylethanolamine biosynthesis pathways. In the visualization, all enzymes that are dark green in colour are membrane-localized. The first pathway synthesizes phosphatidylethanolamine from ethanolamine via the Kennedy pathway. First, the cytosol-localized enzyme choline/ethanolamine kinase catalyzes the conversion of choline into phosphocholine. Second, choline-phosphate cytidylyltransferase, localized to the endoplasmic reticulum membrane, catalyzes the conversion of phosphocholine to CDP-choline. Last, choline/ethanolaminephosphotransferase catalyzes phosphatidylcholine biosynthesis from CDP-choline. It requires either magnesium or manganese ions as cofactors. Phosphatidylethanolamine is also synthesized from phosphatidylserine at the mitochondrial inner membrane by phosphatidylserine decarboxylase. Phosphatidylserine, itself, is synthesized using a base-exchange reaction with phosphatidylcholine. This reaction is catalyzed by phosphatidylserine synthase which is located in the endoplasmic reticulum membrane.

References:
PMID 15057822, PMID 15632090, PMID 22673903